One subsystem of AGORA2 Enterococcus gilvus CR1, a genome-scale metabolic model of Enterococcus gilvus CR1, version 2.01: 4 reactions and 3 genes.

1. Erythrose 4-phosphate dehydrogenase, EC 1.2.1.72
   D-Erythrose 4-phosphate + H2O + NAD+ ⇌ 4-Phospho-D-erythronate + 2 H+ + NADH  (cytosol)
   Genes: gap [EGCR1_RS03625] or gap [EGCR1_RS05205]
   MetaNetX MNXR1822

2. Pyridoxine biosynthesis glutamine amidotransferase, EC 2.4.2.-
   Glyceraldehyde 3-phosphate + L-glutamine + D-ribulose 5-phosphate(2-) → L-glutamate + 3 H2O + H+ + phosphate + Pyridoxal 5-phosphate  (cytosol)
   MetaNetX MNXR79873

3. O-Phospho-4-hydroxy-L-threonine:2-oxoglutarate aminotransferase, EC 2.6.1.52
   L-glutamate + 2-Oxo-3-hydroxy-4-phosphobutanoate ⇌ 2-Oxoglutarate + O-Phospho-4-hydroxy-L-threonine  (cytosol)
   Genes: serC [EGCR1_RS14380]
   MetaNetX MNXR32039

4. 4-Hydroxy-L-threonine synthase, EC 4.2.3.1
   H2O + O-Phospho-4-hydroxy-L-threonine → 4-Hydroxy-L-threonine + phosphate  (cytosol)
   Genes: thrC [EGCR1_RS01885]
   MetaNetX MNXR239

Genes: thrC, gap, serC

Subsystem: Vitamin B6 metabolism